Porphyrin metabolism (AlexandruMihai18/Cellular-Signaling-Benchmark): Reactions with no subsystem
Organism: an organism or community that the file does not name
38 reactions.

1. rn:R04155
   Transferrin[Fe(III)]2 <=> fe3 + Apotransferrin  (porphyrin metabolism)

2. rn:R04124
   Transferrin[Fe(II)]2 <=> Apotransferrin + Fe2+  (porphyrin metabolism)

3. rn:R00311
   Heme <=> Biliverdin + Fe2+  (porphyrin metabolism)

4. rn:R09491
   Biliverdin => (3Z)-Phycoerythrobilin  (porphyrin metabolism)

5. rn:R12481
   Biliverdin => Bilirubin  (porphyrin metabolism)

6. rn:R11329
   Coproporphyrin Iii + Fe2+ => C21284  (porphyrin metabolism)

7. rn:R11522
   C21284 => Heme  (porphyrin metabolism)

8. rn:R11579
   Heme => Biliverdin + Fe2+  (porphyrin metabolism)

9. rn:R10468
   Heme => 10-oxo-delta-bilirubin(2-) + Fe2+  (porphyrin metabolism)

10. rn:R11816
   Heme => C21723 + Fe2+  (porphyrin metabolism)

11. rn:R11817
   Heme => C21724 + Fe2+  (porphyrin metabolism)

12. rn:R12002
   C21284 => Heme  (porphyrin metabolism)

13. rn:R09422
   Ferritin <=> fe3 + Apoferritin  (porphyrin metabolism)

14. rn:R11514
   Bacteriochlorophyllide a => C21217  (porphyrin metabolism)

15. rn:R11226
   C21217 => Bacterio-chlorophyll a  (porphyrin metabolism)

16. rn:R11517
   Bacteriochlorophyllide b => C21435  (porphyrin metabolism)

17. rn:R11518
   C21435 => Bacterio-chlorophyll b  (porphyrin metabolism)

18. rn:R11507
   3-Vinylbacteriochlorophyllide d => C21427  (porphyrin metabolism)

19. rn:R11508
   C21427 => C21428  (porphyrin metabolism)

20. rn:R11509
   C21428 => C21429  (porphyrin metabolism)

21. rn:R11519
   Divinylprotochlorophyllide => Protochlorophyllide  (porphyrin metabolism)

22. rn:R11580
   Cobalt-factor III => Cobalt-precorrin 4  (porphyrin metabolism)

23. rn:R11626
   Sirohydrochlorin => C21510  (porphyrin metabolism)

24. rn:R11627
   C21510 => C21511  (porphyrin metabolism)

25. rn:R11628
   C21511 => C21512  (porphyrin metabolism)

26. rn:R11629
   C21512 => Factor F430  (porphyrin metabolism)

27. rn:R11710
   Bacteriochlorophyllide c => C21582  (porphyrin metabolism)

28. rn:R12000
   Siroheme => C21835  (porphyrin metabolism)

29. rn:R12001
   C21835 => C21284  (porphyrin metabolism)

30. rn:R12697
   C21835 => C22338  (porphyrin metabolism)

31. rn:R12698
   C22338 => C22339  (porphyrin metabolism)

32. rn:R12184
   Cob(II)yrinate diamide => Adenosyl cobyrinate diamide  (porphyrin metabolism)

33. rn:R12605
   ProtoporphyrinogenIX => Protoporphyrin  (porphyrin metabolism)

34. rn:R11919
   AIR => C21764  (porphyrin metabolism)

35. rn:R12854
   C21764 => C22450  (porphyrin metabolism)

36. rn:R12855
   C22450 => C22451  (porphyrin metabolism)

37. rn:R12856
   C22451 => Dimethylbenzimidazole  (porphyrin metabolism)

38. rn:R12857
   Calomide => Adenosyl cobinamide phosphate  (porphyrin metabolism)